AGORA2 Salmonella enterica subsp enterica serovar Schwarzengrund str SL480: N-glycan degradation
Organism: Salmonella enterica subsp enterica serovar Schwarzengrund str SL480
7 reactions and 8 genes.

- alpha-L-Fucoside + H2O ⇌ L-fucose + alcohol in the cytosol. alpha-L-fucoside fucohydrolase, encoded by WP_000024788.1.
- CMP-N-acetyl-beta-neuraminate(2-) + alpha-N-acetylneuraminosyl-(2->3)-beta-D-galactosyl-(1->4)-beta-D-glucosylceramide(1-) ⇌ CMP + GD3 + H+ in the cytosol. CMP-N-acetylneuraminate:alpha-N-acetylneuraminyl-2,3-beta-D-galactoside alpha-2,8-N-acetylneuraminyltransferase, encoded by WP_000348074.1 or SESB_RS12930.
- alpha-N-Acetylneuraminyl-2,3-beta-D-galactosyl-R + CMP-N-acetyl-beta-neuraminate(2-) ⇌ alpha-N-Acetylneuraminyl-2,8-alpha-N-acetylneuraminyl-2,3-beta-D- galactosyl-R + CMP + H+ in the cytosol. CMP-N-acetylneuraminate:alpha-N-acetylneuraminyl-2,3-beta-D-galactoside alpha-2,8-N-acetylneuraminyltransferase, encoded by WP_000348074.1 or SESB_RS12930.
- N-acetylneuraminate + GT1b ⇌ GQ1 + H2O in the cytosol. Acylneuraminyl hydrolase, encoded by SESB_RS03715 or WP_000871554.1.
- N-acetylneuraminate + D-galactosyl-N-acylsphingosine + H+ ⇌ N-Acetylneuraminyl-Galactosylceramide + H2O in the cytosol. Acylneuraminyl hydrolase, encoded by WP_000871554.1 or SESB_RS03715.
- Dolichyl phosphate D-mannose, human liver homolog + 10 H2O ⇌ dolichyl phosphate(2-) + 10 H+ + 10 D-Mannose in the cytosol. Dolichyl-beta-D-mannosyl-phosphate dolichylphosphohydrolase, encoded by WP_000595626.1.
- D-Galactosyl-1,4-beta-D-glucosyl-R + UDP-D-galactose(2-) ⇌ D-Galactosyl-1,3-beta-D-galactosyl-1,4-beta-D-glucosyl-R + H+ + UDP in the cytosol. UDP-alpha-D-galactose:D-galactosyl-(1->4)-beta-D-glucosyl-R 3-beta-galactosyltransferase, encoded by WP_000741216.1 or SESB_RS02035.